Starch and sucrose metabolism in Chlamydia trachomatis IU824
Subsystem of 1260222.3 (emmamglass/PATHGENN), a genome-scale metabolic model of Chlamydia trachomatis IU824. It holds 3 reactions and 4 genes.
The model file names no subsystems; reactions are grouped by the subsystem or pathway that their identifiers have in BiGG, VMH, KEGG or MetaCyc, so a group may be only a fragment of its pathway.
The model names genes by KEGG entries, such as pcu:PC_RS01605. These are probably homologs, not this organism's own genes.

reaction | equation | compartment | EC | gene rule | PMID
beta-D-Glucose 1-phosphate 1,6-phosphomutase | beta-D-Glucose 1-phosphate <-> beta-D-Glucose 6-phosphate | cytosol | 5.4.2.6 | pcu:PC_RS01605 | -
1,4-alpha-D-Glucan:orthophosphate alpha-D-glucosyltransferase | Glucose-1-phosphate + Amylose <-> Starch + Phosphate | cytosol | 2.4.1.1 | ctg:E11023_00455 or ctg:E11023_01280 | -
Adenosine Diphosphate Glucose Pyrophosphorylase | ATP + Glucose-1-phosphate -> ADPglucose + PPi | cytosol | 2.7.7.27 | ctr:CT_489 | -